EMBL GEMs Corynebacterium aurimucosum ATCC 700975: 4 hydroxyphenylacetate catabolism
Organism: Corynebacterium aurimucosum ATCC 700975
7 reactions and 6 genes.
The model file names no subsystems; reactions are grouped by the subsystem or pathway that their identifiers have in BiGG, VMH, KEGG or MetaCyc, so a group may be only a fragment of its pathway.

1. 4 hydroxyphenylacetate 3 monooxygenase FADH2 (4HOXPACMOF), EC 1.14.14.9
   FADH2 + O2 + 4-Hydroxyphenylacetate → FAD + H2O + 3-4-Dihydroxyphenylacetate  (cytosol)
   Genes: thiD

2. 3 4 dihydroxyphenylacetate 2 3 dioxygenase (DHPDO), EC 1.13.11.15
   O2 + 3-4-Dihydroxyphenylacetate → H+ + 2-Hydroxy-5-carboxymethylmuconate-Semialdehyde  (cytosol)

3. 4 carboxy 2 hydroxymuconate 6 semialdehyde dehydrogenase (CMCMSAD), EC 1.2.1.60
   H2O + NAD+ + 2-Hydroxy-5-carboxymethylmuconate-Semialdehyde → 2 H+ + NADH + 5-Carboxymethyl-2-hydroxymuconate  (cytosol)
   Genes: hpaE

4. 4 hydroxyphenylacetate 3 monooxygenase nadh (HPA3MO), EC 1.14.14.9
   H+ + NADH + O2 + 4-Hydroxyphenylacetate → H2O + NAD+ + 3-4-Dihydroxyphenylacetate  (cytosol)
   Genes: thiD

5. 5 carboxy 2 oxohept 3 enedioate decarboxylation (OPTCCL)
   H+ + 5-Carboxy-2-oxohept-3-enedioate → CO2 + 2-Hydroxyhepta-2-4-dienedioate  (cytosol)
   Genes: CAURI_RS04690 or CAURI_RS13050

6. 2hh24dd hydratase (2HH24DDH)
   H2O + 2-Hydroxyhepta-2-4-dienedioate → 4-Hydroxy-2-ketopimelate  (cytosol)
   Genes: hpaH

7. 4h2kpi Lyase (4H2KPILY), EC 4.1.2.52
   4-Hydroxy-2-ketopimelate → Pyruvate + Succinic semialdehyde  (cytosol)
   Genes: CAURI_RS13025